# Cardiolipin Biosynthesis CL(a-13:0/i-20:0/i-22:0/a-25:0) (SMP0048125, PW049031)

Organism: Homo sapiens
Category: Disease

## Summary
Cardiolipin (CL) is an important component of the inner mitochondrial membrane where it constitutes about 20% of the total lipid composition. It is essential for the optimal function of numerous enzymes that are involved in mitochondrial energy metabolism. (Wikipedia) Cardiolipin biosynthesis occurs mainly in the mitochondria, but there also exists an alternative synthesis route for CDP-diacylglycerol that takes place in the endoplasmic reticulum. This second route may supplement this pathway. All membrane-localized enzymes are coloured dark green in the image. First, dihydroxyacetone phosphate (or glycerone phosphate) from glycolysis is used by the cytosolic enzyme glycerol-3-phosphate dehydrogenase [NAD(+)] to synthesize sn-glycerol 3-phosphate. Second, the mitochondrial outer membrane enzyme glycerol-3-phosphate acyltransferase esterifies an acyl-group to the sn-1 position of sn-glycerol 3-phosphate to form 1-acyl-sn-glycerol 3-phosphate (lysophosphatidic acid or LPA). Third, the enzyme 1-acyl-sn-glycerol-3-phosphate acyltransferase converts LPA into phosphatidic acid (PA or 1,2-diacyl-sn-glycerol 3-phosphate) by esterifying an acyl-group to the sn-2 position of the glycerol backbone. PA is then transferred to the inner mitochondrial membrane to continue cardiolipin synthesis. Fourth, magnesium-dependent phosphatidate cytidylyltransferase catalyzes the conversion of PA into CDP-diacylglycerol. Fifth, CDP-diacylglycerol--glycerol-3-phosphate 3-phosphatidyltransferase synthesizes phosphatidylglycerophosphate (PGP). Sixth, phosphatidylglycerophosphatase and protein-tyrosine phosphatase dephosphorylates PGP to form phosphatidylglycerol (PG). Last, cardiolipin synthase catalyzes the synthesis of cardiolipin by transferring a phosphatidyl group from a second CDP-diacylglycerol to PG. It requires a divalent metal cation cofactor. Newly synthesized cardiolipins undergo remodeling, a process carried out by the enzyme tafazzin. A mutated tafazzin gene disrupts this post-synthetic remodeling and causes Barth syndrome (BTHS), an X-linked human disease (PMID: 16973164). BTHS patients seem to lack acyl specificity and consequently, many potential cardiolipin species can exist (PMID: 16226238).

## Proteins
Phosphatidate cytidylyltransferase 2 (CDS2, O95674); Cardiolipin synthase (CRLS1, Q9UJA2); CDP-diacylglycerol--glycerol-3-phosphate 3-phosphatidyltransferase, mitochondrial (PGS1, Q32NB8); Glycerol-3-phosphate acyltransferase 1, mitochondrial (GPAM, Q9HCL2); Glycerol-3-phosphate dehydrogenase [NAD(+)], cytoplasmic (GPD1, P21695); Phosphatidylglycerophosphatase and protein-tyrosine phosphatase 1 (PTPMT1, Q8WUK0); 1-acyl-sn-glycerol-3-phosphate acyltransferase epsilon (AGPAT5, Q9NUQ2)

## Metabolites
Anteisotridecanoyl-CoA; CDP-DG(a-13:0/i-20:0); CDP-DG(i-22:0/a-25:0); CL(a-13:0/i-20:0/i-22:0/a-25:0); Coenzyme A; Cytidine monophosphate; Cytidine triphosphate; Dihydroxyacetone phosphate; Glycerol 3-phosphate; Hydrogen Ion; Isoeicosanoyl-CoA; LPA(a-13:0/0:0); NAD; NADH; PA(a-13:0/i-20:0); PG(a-13:0/i-20:0); PGP(a-13:0/i-20:0); Phosphate; Pyrophosphate; Water

## Reactions and transport
1. NADH + Dihydroxyacetone phosphate + Hydrogen Ion => NAD + Glycerol 3-phosphate; enzyme: Glycerol-3-phosphate dehydrogenase [NAD(+)], cytoplasmic (GPD1)
2. Anteisotridecanoyl-CoA + Glycerol 3-phosphate => Coenzyme A + LPA(a-13:0/0:0); enzyme: Glycerol-3-phosphate acyltransferase 1, mitochondrial (GPAM)
3. LPA(a-13:0/0:0) + Isoeicosanoyl-CoA => Coenzyme A + PA(a-13:0/i-20:0); enzyme: 1-acyl-sn-glycerol-3-phosphate acyltransferase epsilon (AGPAT5)
4. Cytidine triphosphate + PA(a-13:0/i-20:0) => CDP-DG(a-13:0/i-20:0) + Pyrophosphate; enzyme: Phosphatidate cytidylyltransferase 2 (CDS2); EC 2.7.7.41
5. CDP-DG(a-13:0/i-20:0) + Glycerol 3-phosphate => Cytidine monophosphate + PGP(a-13:0/i-20:0); enzyme: CDP-diacylglycerol--glycerol-3-phosphate 3-phosphatidyltransferase, mitochondrial (PGS1); EC 2.7.8.5
6. Water + PGP(a-13:0/i-20:0) => PG(a-13:0/i-20:0) + Phosphate; enzyme: Phosphatidylglycerophosphatase and protein-tyrosine phosphatase 1 (PTPMT1)
7. PG(a-13:0/i-20:0) + CDP-DG(i-22:0/a-25:0) => Cytidine monophosphate + CL(a-13:0/i-20:0/i-22:0/a-25:0); enzyme: Cardiolipin synthase (CRLS1)

## Linked pathways
Glycolysis via Dihydroxyacetone phosphate

## References
PMID 16678169, PMID 21173190, PMID 22409430, PMID 18238778, PMID 16460752, PMID 24549054, PMID 7772607, PMID 14702039, PMID 17974005